One subsystem of ModelinRefCondition_f6p_c (bgoli/cbmpy-dev), a genome-scale metabolic model of an organism or community that the file does not name: 35 reactions.
The model file names no subsystems; reactions are grouped by the subsystem or pathway that their identifiers have in BiGG, VMH, KEGG or MetaCyc, so a group may be only a fragment of its pathway.

1. ETOHtpp
   Ethanol [periplasm] ⇌ Ethanol [cytosol]

2. D-fructose transport in via proton symport (periplasm)
   H+ [periplasm] + D-Fructose [periplasm] → H+ [cytosol] + D-Fructose [cytosol]

3. sucrose ABC transporter (periplasm)
   ATP [cytosol] + H2O [cytosol] + Sucrose [periplasm] → ADP [cytosol] + H+ [cytosol] + Phosphate [cytosol] + Sucrose [cytosol]

4. pyruvate transport via diffusion (periplasm to cytosol)
   H+ [periplasm] + Pyruvate [periplasm] ⇌ H+ [cytosol] + Pyruvate [cytosol]

5. spermidine transport in via proton symport
   H+ [periplasm] + Spermidine [periplasm] → H+ [cytosol] + Spermidine [cytosol]

6. alpha-ketoglutarate transport via diffusion (periplasm to cytosol)
   H+ [periplasm] + 2-Oxoglutarate [periplasm] ⇌ H+ [cytosol] + 2-Oxoglutarate [cytosol]

7. Cobalt (Co+2) ABC transporter (periplasm)
   ATP [cytosol] + H2O [cytosol] + Co2+ [periplasm] → ADP [cytosol] + H+ [cytosol] + Phosphate [cytosol] + Co2+ [cytosol]

8. ARGDH
   H2O [cytosol] + L-Arginine [cytosol] + FAD [cytosol] → Ammonium [cytosol] + 5-Guanidino-2-oxopentanoate [cytosol] + FADH2 [extracellular space]

9. Photon transport ext
   Photon [extracellular space] ⇌ Photon [periplasm]

10. Photon transport pp
   Photon [periplasm] ⇌ Photon [cytosol]

11. Copper (Cu+2) ABC transporter (periplasm)
   ATP [cytosol] + H2O [cytosol] + Cu2+ [periplasm] → ADP [cytosol] + H+ [cytosol] + Phosphate [cytosol] + Cu2+ [cytosol]

12. Copper (Cu+2) ABC transporter (periplasm), EC 3.6.3, 3.6.3.4
   ATP [cytosol] + H2O [cytosol] + Cu2+ [cytosol] → ADP [cytosol] + H+ [cytosol] + Phosphate [cytosol] + Cu2+ [thylakoid lumen]

13. Active co2 transporter facilitator (tilacoide)
   3 H+ [cytosol] + H2O [cytosol] + NADPH [cytosol] + Plastoquinone [thylakoid lumen] + CO2 [periplasm] → NADP+ [cytosol] + Bicarbonate [cytosol] + 3 H+ [thylakoid lumen] + Plastoquinol [thylakoid lumen]

14. succinate transport via diffusion (periplasm to cytosol)
   H+ [periplasm] + Succinate [periplasm] ⇌ H+ [cytosol] + Succinate [cytosol]

15. SUCD2pp
   Plastoquinone [periplasm] + FADH2 [extracellular space] → Plastoquinol [periplasm] + FAD [cytosol]

16. glycine transport via ABC system
   ATP [cytosol] + H2O [cytosol] + Glycine [periplasm] → ADP [cytosol] + H+ [cytosol] + Phosphate [cytosol] + Glycine [cytosol]

17. Glucosylglycerol transport via diffusion (extracellular to periplasm)
   2-(beta-D-Glucosyl)-sn-glycerol [extracellular space] ⇌ 2-(beta-D-Glucosyl)-sn-glycerol [periplasm]

18. Glucosylglycerol ABC transporter (periplasm)
   ATP [cytosol] + H2O [cytosol] + 2-(beta-D-Glucosyl)-sn-glycerol [periplasm] → ADP [cytosol] + H+ [cytosol] + Phosphate [cytosol] + 2-(beta-D-Glucosyl)-sn-glycerol [cytosol]

19. pyruvate transport via diffusion (periplasm to cytosol)
   H+ [periplasm] + Citrate [periplasm] ⇌ H+ [cytosol] + Citrate [cytosol]

20. SUCD2u
   Plastoquinone [thylakoid lumen] + FADH2 [extracellular space] → Plastoquinol [thylakoid lumen] + FAD [cytosol]

21. Ni (Ni+2) transport via diffusion (extracellular to periplasm)
   nickel [extracellular space] ⇌ nickel [periplasm]

22. Nickle (Ni+2) ABC transporter (periplasm)
   ATP [cytosol] + H2O [cytosol] + nickel [periplasm] → ADP [cytosol] + H+ [cytosol] + Phosphate [cytosol] + nickel [cytosol]

23. L-serine transport via ABC system (periplasm)
   ATP [cytosol] + H2O [cytosol] + L-Serine [periplasm] → ADP [cytosol] + H+ [cytosol] + Phosphate [cytosol] + L-Serine [cytosol]

24. NDH2_pp
   H+ [cytosol] + NADH [cytosol] + Plastoquinone [periplasm] → NAD+ [cytosol] + Plastoquinol [periplasm]

25. Malate transport via diffusion (periplasm to cytosol)
   H+ [periplasm] + L-Malate [periplasm] ⇌ H+ [cytosol] + L-Malate [cytosol]

26. Potasium transport via diffusion (extracellular to periplasm)
   potassium [extracellular space] ⇌ potassium [periplasm]

27. Potasium ireversible transport (periplasm)
   H+ [periplasm] + potassium [periplasm] → H+ [cytosol] + potassium [cytosol]

28. TRAP system glutamate simport (periplasm)
   H+ [periplasm] + L-Glutamate [periplasm] → H+ [cytosol] + L-Glutamate [cytosol]

29. fumarate transport via diffusion (periplasm to cytosol)
   H+ [periplasm] + Fumarate [periplasm] ⇌ H+ [cytosol] + Fumarate [cytosol]

30. Active co2 transporter facilitator (periplasm)
   3 H+ [cytosol] + H2O [cytosol] + NADPH [cytosol] + Plastoquinone [periplasm] + CO2 [periplasm] → NADP+ [cytosol] + Bicarbonate [cytosol] + 3 H+ [periplasm] + Plastoquinol [periplasm]

31. O2 transport (diffusion), pp
   O2 [periplasm] ⇌ O2 [cytosol]

32. BiomassPept
   Peptidoglycan subunit of Synechocystis sp. PCC8603 [periplasm] + 0.83 ATP [cytosol] + 0.83 H2O [cytosol] → 0.83 ADP [cytosol] + 0.83 Phosphate [cytosol] + 0.83 H+ [cytosol] + Biomass Peptidoglycan [periplasm]

33. 23DBtex
   butane-2,3-diol [extracellular space] ⇌ butane-2,3-diol [periplasm]

34. 23DBtpp
   butane-2,3-diol [periplasm] ⇌ butane-2,3-diol [cytosol]

35. iron (III) transport via ABC system, EC 3.6.3.30
   ATP [cytosol] + H2O [cytosol] + Fe3+ [periplasm] → ADP [cytosol] + H+ [cytosol] + Phosphate [cytosol] + Fe3+ [cytosol]

Subsystem: Transport